Transport, periplasmatic in Salmonella enterica subsp enterica serovar Hartford str 06 0676 (part 1 of 2)
Subsystem of AGORA2 Salmonella enterica subsp enterica serovar Hartford str 06 0676, a genome-scale metabolic model of Salmonella enterica subsp enterica serovar Hartford str 06 0676, version 2.01. It holds 443 reactions.

- (S)-propane-1,2-diol [extracellular space] <-> (S)-propane-1,2-diol [periplasm]. (S)-propane-1,2-diol diffusion extracellular to periplasm, no gene assigned.
- (S)-propane-1,2-diol [periplasm] <-> (S)-propane-1,2-diol [cytosol]. S-Propane-1,2-diol facilitated transport, periplasmatic, no gene assigned.
- 1,5-Diaminopentane [extracellular space] <-> 1,5-Diaminopentane [periplasm]. 1,5-Diaminopentane diffusion extracellular to periplasm, no gene assigned.
- 1,5-Diaminopentane [cytosol] + H+ [periplasm] + L-lysine [periplasm] <-> 1,5-Diaminopentane [periplasm] + H+ [cytosol] + L-lysine [cytosol]. Lysine/Cadaverine antiporter, periplasmatic, no gene assigned.
- H+ [periplasm] + L-lysine [periplasm] <-> H+ [cytosol] + L-lysine [cytosol]. L-lysine reversible transport via proton symport, periplasmatic, no gene assigned.
- H+ [periplasm] + L-lysine [cytosol] -> H+ [cytosol] + L-lysine [periplasm]. L-lysine transport out via proton antiport (cytoplasm to extracellular), periplasmatic, no gene assigned.
- L-lysine [extracellular space] <-> L-lysine [periplasm]. L-lysine diffusion extracellular to periplasm, no gene assigned.
- 1,5-Diaminopentane [cytosol] -> 1,5-Diaminopentane [periplasm]. 1,5-Diaminopentane (cadaverine) export, periplasmatic, no gene assigned.
- 2-Dehydro-3-deoxy-D-gluconate [extracellular space] <-> 2-Dehydro-3-deoxy-D-gluconate [periplasm]. 2-Dehydro-3-deoxy-D-gluconate diffusion extracellular to periplasm, no gene assigned.
- 2-Dehydro-3-deoxy-D-gluconate [periplasm] + H+ [periplasm] <-> 2-Dehydro-3-deoxy-D-gluconate [cytosol] + H+ [cytosol]. 2-dehydro-3-deoxy-D-gluconate transport via proton symport, reversible, periplasmatic, no gene assigned.
- 2-Demethylmenaquinone 8 [extracellular space] <-> 2-Demethylmenaquinone 8 [periplasm]. 2-Demethylmenaquinone 8 diffusion extracellular to periplasm, no gene assigned.
- 2-Demethylmenaquinone 8 [periplasm] + ATP [cytosol] + H2O [cytosol] -> 2-Demethylmenaquinone 8 [cytosol] + ADP [cytosol] + H+ [cytosol] + phosphate [cytosol]. 2-Demethylmenaquinone 8 uptake via ABC transporter, periplasmatic, no gene assigned.
- (3,4-dihydroxyphenyl)acetate [extracellular space] <-> (3,4-dihydroxyphenyl)acetate [periplasm]. (3,4-dihydroxyphenyl)acetate diffusion extracellular to periplasm, no gene assigned.
- (3,4-dihydroxyphenyl)acetate [periplasm] + H+ [periplasm] <-> (3,4-dihydroxyphenyl)acetate [cytosol] + H+ [cytosol]. (3,4-dihydroxyphenyl)acetate transport in via proton symport reversible, periplasmatic, no gene assigned.
- L-dopa [extracellular space] <-> L-dopa [periplasm]. L-dopa diffusion extracellular to periplasm, no gene assigned.
- L-dopa [periplasm] + Dopamine [cytosol] <-> L-dopa [cytosol] + Dopamine [periplasm]. L-Dopa/Dopamine antiport, periplasmatic, no gene assigned.
- Dopamine [extracellular space] <-> Dopamine [periplasm]. Dopamine diffusion extracellular to periplasm, no gene assigned.
- 3-Hydroxyphenylacetate [extracellular space] <-> 3-Hydroxyphenylacetate [periplasm]. 3-Hydroxyphenylacetate diffusion extracellular to periplasm, no gene assigned.
- 3-Hydroxyphenylacetate [periplasm] + H+ [periplasm] <-> 3-Hydroxyphenylacetate [cytosol] + H+ [cytosol]. 3-Hydroxyphenylacetate transport in via proton symport reversible, periplasmatic, no gene assigned.
- 4-Aminobutanoate [extracellular space] <-> 4-Aminobutanoate [periplasm]. 4-Aminobutanoate diffusion extracellular to periplasm, no gene assigned.
- 4-Aminobutanoate [periplasm] + H+ [periplasm] <-> 4-Aminobutanoate [cytosol] + H+ [cytosol]. Transport of 4-Aminobutyrate  via Proton Symport, Reversible, periplasmatic, no gene assigned.
- (4-hydroxyphenyl)acetaldehyde [extracellular space] <-> (4-hydroxyphenyl)acetaldehyde [periplasm]. (4-hydroxyphenyl)acetaldehyde diffusion extracellular to periplasm, no gene assigned.
- (4-hydroxyphenyl)acetaldehyde [periplasm] + H+ [periplasm] <-> (4-hydroxyphenyl)acetaldehyde [cytosol] + H+ [cytosol]. (4-hydroxyphenyl)acetaldehyde transport in via proton symport reversible, periplasmatic, no gene assigned.
- 5-Aminosalicylic Acid (Mesalamine) [extracellular space] <-> 5-Aminosalicylic Acid (Mesalamine) [periplasm]. 5-aminosalicylic acid (Mesalamine) diffusion extracellular to periplasm, no gene assigned.
- 5-Aminosalicylic Acid (Mesalamine) [periplasm] <-> 5-Aminosalicylic Acid (Mesalamine) [cytosol]. 5-aminosalicylic acid permease, periplasmatic, no gene assigned.
- 5-Fluorouracil [extracellular space] <-> 5-Fluorouracil [periplasm]. 5-Fluorouracil diffusion extracellular to periplasm, no gene assigned.
- 5-Fluorouracil [periplasm] <-> 5-Fluorouracil [cytosol]. 5-Fluorouracil transport via Faciliated Diffusion, periplasmatic, no gene assigned.
- 7-Aminoclonazepam [extracellular space] <-> 7-Aminoclonazepam [periplasm]. 7-Aminoclonazepam diffusion extracellular to periplasm, no gene assigned.
- N-Acetyl-5-Aminosalicylic Acid [cytosol] <-> N-Acetyl-5-Aminosalicylic Acid [periplasm]. N-Acetyl-5-Aminosalicylic Acid permease, periplasmatic, no gene assigned.
- N-Acetyl-5-Aminosalicylic Acid [extracellular space] <-> N-Acetyl-5-Aminosalicylic Acid [periplasm]. N-Acetyl-5-Aminosalicylic Acid diffusion extracellular to periplasm, no gene assigned.
- Acetaldehyde [extracellular space] <-> Acetaldehyde [periplasm]. acetaldehyde diffusion extracellular to periplasm, no gene assigned.
- Acetaldehyde [periplasm] <-> Acetaldehyde [cytosol]. Acetaldehyde Reversible Transport, periplasmatic, no gene assigned.
- N-acetyl-D-glucosamine [extracellular space] <-> N-acetyl-D-glucosamine [periplasm]. N-acetyl-D-glucosamine diffusion extracellular to periplasm, no gene assigned.
- N-acetyl-D-glucosamine [periplasm] + H+ [periplasm] -> N-acetyl-D-glucosamine [cytosol] + H+ [cytosol]. N-acetylglucosamine transport via proton symport irreversible, periplasmatic, no gene assigned.
- N-acetyl-D-glucosamine [periplasm] + Phosphoenolpyruvate [cytosol] -> N-acetyl-D-glucosamine 6-phosphate(2-) [cytosol] + Pyruvate [cytosol]. N-Acetyl-D-glucosamine transport via PEP:Pyr PTS, periplasmatic, no gene assigned.
- H+ [periplasm] + Pyruvate [periplasm] <-> H+ [cytosol] + Pyruvate [cytosol]. Transport of Pyruvate Reversible via Proton Symport, periplasmatic, no gene assigned.
- N-Acetylisoniazid [cytosol] <-> N-Acetylisoniazid [periplasm]. N-Acetylisoniazid permease, periplasmatic, no gene assigned.
- N-Acetylisoniazid [extracellular space] <-> N-Acetylisoniazid [periplasm]. N-Acetylisoniazid diffusion extracellular to periplasm, no gene assigned.
- N-acetylneuraminate [extracellular space] <-> N-acetylneuraminate [periplasm]. N-acetylneuraminate diffusion extracellular to periplasm, no gene assigned.
- N-acetylneuraminate [periplasm] + ATP [cytosol] + H2O [cytosol] -> N-acetylneuraminate [cytosol] + ADP [cytosol] + H+ [cytosol] + phosphate [cytosol]. N-acetylneuraminic acid uptake via ABC transporter, periplasmatic, no gene assigned.
- Acetate [extracellular space] <-> Acetate [periplasm]. acetate diffusion extracellular to periplasm, no gene assigned.
- Acetate [periplasm] <-> Acetate [cytosol]. acetate transporter, periplasmatic, no gene assigned.
- Adenine [extracellular space] <-> Adenine [periplasm]. Adenine diffusion extracellular to periplasm, no gene assigned.
- Adenosine [extracellular space] <-> Adenosine [periplasm]. Adenosine diffusion extracellular to periplasm, no gene assigned.
- Adenosine [periplasm] + H+ [periplasm] <-> Adenosine [cytosol] + H+ [cytosol]. Adenosine Transport Cnt3, periplasmatic, no gene assigned.
- Adenosylcobalamin [extracellular space] <-> Adenosylcobalamin [periplasm]. Adenosylcobalamin diffusion extracellular to periplasm, no gene assigned.
- Adenosylcobalamin [periplasm] + ATP [cytosol] + H2O [cytosol] -> Adenosylcobalamin [cytosol] + ADP [cytosol] + H+ [cytosol] + phosphate [cytosol]. Adenosylcobalamin transport via ABC system, periplasmatic, no gene assigned.
- Adenosylcobalamin [cytosol] -> Adenosylcobalamin [periplasm]. Release of B12 by SIMPle Diffusion, periplasmatic, no gene assigned.
- 2-Oxoglutarate [extracellular space] <-> 2-Oxoglutarate [periplasm]. 2-Oxoglutarate diffusion extracellular to periplasm, no gene assigned.
- 2-Oxoglutarate [periplasm] + H+ [periplasm] <-> 2-Oxoglutarate [cytosol] + H+ [cytosol]. 2-oxoglutarate reversible transport via symport, periplasmatic, no gene assigned.
- L-alanyl-L-aspartate [extracellular space] <-> L-alanyl-L-aspartate [periplasm]. L-alanyl-L-aspartate diffusion extracellular to periplasm, no gene assigned.
- L-alanyl-L-aspartate [periplasm] + ATP [cytosol] + H2O [cytosol] -> ADP [cytosol] + L-alanyl-L-aspartate [cytosol] + H+ [cytosol] + phosphate [cytosol]. L-alanyl-L-aspartate transport via ABC system, periplasmatic, no gene assigned.
- L-alanyl-L-glutamine [extracellular space] <-> L-alanyl-L-glutamine [periplasm]. L-alanyl-L-glutamine diffusion extracellular to periplasm, no gene assigned.
- L-alanyl-L-glutamine [periplasm] + ATP [cytosol] + H2O [cytosol] -> ADP [cytosol] + L-alanyl-L-glutamine [cytosol] + H+ [cytosol] + phosphate [cytosol]. L-alanyl-L-glutamine transport via ABC system, periplasmatic, no gene assigned.
- L-alanyl-L-glutamate [extracellular space] <-> L-alanyl-L-glutamate [periplasm]. L-alanyl-L-glutamate diffusion extracellular to periplasm, no gene assigned.
- L-alanyl-L-glutamate [periplasm] + ATP [cytosol] + H2O [cytosol] -> ADP [cytosol] + L-alanyl-L-glutamate [cytosol] + H+ [cytosol] + phosphate [cytosol]. L-alanyl-L-glutamate transport via ABC system, periplasmatic, no gene assigned.
- L-alanylglycine [extracellular space] <-> L-alanylglycine [periplasm]. L-alanylglycine diffusion extracellular to periplasm, no gene assigned.
- L-alanylglycine [periplasm] + ATP [cytosol] + H2O [cytosol] -> ADP [cytosol] + L-alanylglycine [cytosol] + H+ [cytosol] + phosphate [cytosol]. L-alanylglycine transport via ABC system, periplasmatic, no gene assigned.
- L-alanyl-L-histidine [extracellular space] <-> L-alanyl-L-histidine [periplasm]. L-alanyl-L-histidine diffusion extracellular to periplasm, no gene assigned.
- L-alanyl-L-histidine [periplasm] + ATP [cytosol] + H2O [cytosol] -> ADP [cytosol] + L-alanyl-L-histidine [cytosol] + H+ [cytosol] + phosphate [cytosol]. L-alanyl-L-histidine transport via ABC system, periplasmatic, no gene assigned.
- L-alanyl-L-leucine [extracellular space] <-> L-alanyl-L-leucine [periplasm]. L-alanyl-L-leucine diffusion extracellular to periplasm, no gene assigned.
- L-alanyl-L-leucine [periplasm] + ATP [cytosol] + H2O [cytosol] -> ADP [cytosol] + L-alanyl-L-leucine [cytosol] + H+ [cytosol] + phosphate [cytosol]. L-alanyl-L-leucine transport via ABC system, periplasmatic, no gene assigned.
- L-alanyl-L-threonine [extracellular space] <-> L-alanyl-L-threonine [periplasm]. L-alanyl-L-threonine diffusion extracellular to periplasm, no gene assigned.
- L-alanyl-L-threonine [periplasm] + ATP [cytosol] + H2O [cytosol] -> ADP [cytosol] + L-alanyl-L-threonine [cytosol] + H+ [cytosol] + phosphate [cytosol]. L-alanyl-L-threonine transport via ABC system, periplasmatic, no gene assigned.
- D-alanine [extracellular space] <-> D-alanine [periplasm]. D-alanine diffusion extracellular to periplasm, no gene assigned.
- D-alanine [periplasm] + H+ [periplasm] <-> D-alanine [cytosol] + H+ [cytosol]. D-Alanine Transport via Proton Symport, periplasmatic, no gene assigned.
- L-alanine [extracellular space] <-> L-alanine [periplasm]. L-alanine diffusion extracellular to periplasm, no gene assigned.
- L-alanine [periplasm] <-> L-alanine [cytosol]. Transport of Alanine via Pat4, periplasmatic, no gene assigned.
- L-alanine [periplasm] + H+ [periplasm] -> L-alanine [cytosol] + H+ [cytosol]. L-alanine transport in via proton symport, periplasmatic, no gene assigned.
- Allantoin [extracellular space] <-> Allantoin [periplasm]. Allantoin diffusion extracellular to periplasm, no gene assigned.
- Allantoin [periplasm] + H+ [periplasm] <-> Allantoin [cytosol] + H+ [cytosol]. Allatoin transport in via proton symport, periplasmatic, no gene assigned.
- 7-Amino Nitrozepam [extracellular space] <-> 7-Amino Nitrozepam [periplasm]. 7-Amino Nitrozepam diffusion extracellular to periplasm, no gene assigned.
- Arabinotriose [extracellular space] <-> Arabinotriose [periplasm]. Arabinotriose diffusion extracellular to periplasm, no gene assigned.
- D-Arabinose [extracellular space] <-> D-Arabinose [periplasm]. D-Arabinose diffusion extracellular to periplasm, no gene assigned.
- D-Arabinose [periplasm] + H+ [periplasm] <-> D-Arabinose [cytosol] + H+ [cytosol]. D-Arabinose transport via proton symport, periplasmatic, no gene assigned.
- L-arabinose [extracellular space] <-> L-arabinose [periplasm]. L-arabinose diffusion extracellular to periplasm, no gene assigned.
- L-arabinose [periplasm] + ATP [cytosol] + H2O [cytosol] -> ADP [cytosol] + L-arabinose [cytosol] + H+ [cytosol] + phosphate [cytosol]. L-arabinose transport via ABC system, periplasmatic (EC 3.6.3.17), no gene assigned.
- Arbutin [extracellular space] <-> Arbutin [periplasm]. Arbutin diffusion extracellular to periplasm, no gene assigned.
- Arbutin [periplasm] + Phosphoenolpyruvate [cytosol] -> Arbutin 6-phosphate [cytosol] + Pyruvate [cytosol]. arbutin transport via PEP:Pyr PTS, periplasmatic, no gene assigned.
- L-arginine [extracellular space] <-> L-arginine [periplasm]. L-arginine diffusion extracellular to periplasm, no gene assigned.
- L-arginine [periplasm] + Ornithine [cytosol] <-> L-arginine [cytosol] + Ornithine [periplasm]. Y+Lat2 Utilized Transport, periplasmatic, no gene assigned.
- ATP [cytosol] + H2O [cytosol] + Ornithine [periplasm] -> ADP [cytosol] + H+ [cytosol] + Ornithine [cytosol] + phosphate [cytosol]. ornithine transport via ABC system, periplasmatic (EC 3.6.3.21), no gene assigned.
- H+ [periplasm] + Ornithine [periplasm] <-> H+ [cytosol] + Ornithine [cytosol]. orntithine reversible transport in via proton symport, periplasmatic, no gene assigned.
- Ornithine [cytosol] + Putrescine [periplasm] <-> Ornithine [periplasm] + Putrescine [cytosol]. putrescine/ornithine antiporter, periplasmatic, no gene assigned.
- Ornithine [extracellular space] <-> Ornithine [periplasm]. Ornithine diffusion extracellular to periplasm, no gene assigned.
- L-aspartate [extracellular space] <-> L-aspartate [periplasm]. L-aspartate diffusion extracellular to periplasm, no gene assigned.
- L-aspartate [periplasm] + ATP [cytosol] + H2O [cytosol] -> ADP [cytosol] + L-aspartate [cytosol] + H+ [cytosol] + phosphate [cytosol]. L-aspartate transport via ABC system, periplasmatic (EC 3.6.3.21), no gene assigned.
- L-aspartate [periplasm] + 2 H+ [periplasm] -> L-aspartate [cytosol] + 2 H+ [cytosol]. Aspartate transport via proton symport (2 H) irreversible, periplasmatic, no gene assigned.
- L-aspartate [periplasm] + 3 H+ [periplasm] -> L-aspartate [cytosol] + 3 H+ [cytosol]. L-asparate transport via proton symport (3 H), periplasmatic, no gene assigned.
- (R)-3-hydroxybutyrate [extracellular space] <-> (R)-3-hydroxybutyrate [periplasm]. (R)-3-hydroxybutyrate diffusion extracellular to periplasm, no gene assigned.
- (R)-3-hydroxybutyrate [periplasm] <-> (R)-3-hydroxybutyrate [cytosol]. Transport of (R)-3-hydroxybutanoate [extraorganism-cytosol](passive), periplasmatic, no gene assigned.
- Benzamide [periplasm] + H+ [periplasm] <-> Benzamide [cytosol] + H+ [cytosol]. Benzamide transport via proton symport, periplasm, no gene assigned.
- benzoate [cytosol] -> benzoate [periplasm]. beta-glucuronidase reaction product export Benzoate, periplasmatic, no gene assigned.
- benzoate [extracellular space] <-> benzoate [periplasm]. benzoate diffusion extracellular to periplasm, no gene assigned.
- chenodeoxycholate [extracellular space] <-> chenodeoxycholate [periplasm]. chenodeoxycholate diffusion extracellular to periplasm, no gene assigned.
- calcium(2+) [extracellular space] <-> calcium(2+) [periplasm]. calcium(2+) diffusion extracellular to periplasm (EC 3.6.3.8), no gene assigned.
- calcium(2+) [periplasm] + H+ [cytosol] -> calcium(2+) [cytosol] + H+ [periplasm]. Calcium transport via proton antiport, irreversible, periplasmatic, no gene assigned.
- Cob(I)alamin [extracellular space] <-> Cob(I)alamin [periplasm]. Cob(I)alamin diffusion extracellular to periplasm, no gene assigned.
- ATP [cytosol] + Cob(I)alamin [periplasm] + H2O [cytosol] -> ADP [cytosol] + Cob(I)alamin [cytosol] + H+ [cytosol] + phosphate [cytosol]. Cob(1)alamin transport via ABC system, periplasmatic (EC 3.6.3.33), no gene assigned.
- Cob(I)alamin [cytosol] -> Cob(I)alamin [periplasm]. Cobalamin secretion, periplasmatic, no gene assigned.
- Cob(II)alamin [extracellular space] <-> Cob(II)alamin [periplasm]. Cob(II)alamin diffusion extracellular to periplasm, no gene assigned.
- ATP [cytosol] + Cob(II)alamin [periplasm] + H2O [cytosol] -> ADP [cytosol] + Cob(II)alamin [cytosol] + H+ [cytosol] + phosphate [cytosol]. Cob(II)alamin transport via ABC system, periplasmatic, no gene assigned.
- ATP [cytosol] + Cadmium [cytosol] + H2O [cytosol] -> ADP [cytosol] + Cadmium [periplasm] + H+ [cytosol] + phosphate [cytosol]. cadmium transport out via ABC system, periplasmatic, no gene assigned.
- Cadmium [extracellular space] <-> Cadmium [periplasm]. Cadmium diffusion extracellular to periplasm, no gene assigned.
- L-cysteinylglycine [extracellular space] <-> L-cysteinylglycine [periplasm]. L-cysteinylglycine diffusion extracellular to periplasm, no gene assigned.
- ATP [cytosol] + L-cysteinylglycine [periplasm] + H2O [cytosol] -> ADP [cytosol] + L-cysteinylglycine [cytosol] + H+ [cytosol] + phosphate [cytosol]. L-cysteinylglycine transport via ABC system, periplasmatic, no gene assigned.
- Chloramphenicol [extracellular space] <-> Chloramphenicol [periplasm]. Chloramphenicol diffusion extracellular to periplasm, no gene assigned.
- Cholate [extracellular space] <-> Cholate [periplasm]. Cholate diffusion extracellular to periplasm, no gene assigned.
- Citrate [extracellular space] <-> Citrate [periplasm]. Citrate diffusion extracellular to periplasm, no gene assigned.
- Citrate [periplasm] + H+ [periplasm] -> Citrate [cytosol] + H+ [cytosol]. citrate transport in via proton symport, periplasmatic, no gene assigned.
- Citrate [periplasm] + Succinate [cytosol] <-> Citrate [cytosol] + Succinate [periplasm]. Citrate transport via succinate antiport, periplasmatic, no gene assigned.
- 2 H+ [periplasm] + Succinate [periplasm] -> 2 H+ [cytosol] + Succinate [cytosol]. succinate transport via proton symport (2 H), periplasmatic, no gene assigned.
- Succinate [cytosol] <-> Succinate [periplasm]. Succinate transport via diffusion, periplasmatic, no gene assigned.
- 3 H+ [periplasm] + Succinate [periplasm] -> 3 H+ [cytosol] + Succinate [cytosol]. Succintate transport via proton symport (3 H), periplasmatic, no gene assigned.
- Succinate [extracellular space] <-> Succinate [periplasm]. Succinate diffusion extracellular to periplasm, no gene assigned.
- Chloride [extracellular space] <-> Chloride [periplasm]. Chloride diffusion extracellular to periplasm, no gene assigned.
- Chloride [periplasm] <-> Chloride [cytosol]. Major Facilitator(MFS) TCDB:2.A.1.14.6, periplasmatic, no gene assigned.
- CO2 [extracellular space] <-> CO2 [periplasm]. carbon dioxide diffusion extracellular to periplasm, no gene assigned.
- CO2 [periplasm] <-> CO2 [cytosol]. CO2 Transporter via Diffusion, periplasmatic, no gene assigned.
- Co2+ [extracellular space] <-> Co2+ [periplasm]. Co2+ diffusion extracellular to periplasm, no gene assigned.
- Co2+ [cytosol] <-> Co2+ [periplasm]. cobalt transport in/out via permease (no H+), periplasmatic, no gene assigned.
- L-Carnitine [extracellular space] <-> L-Carnitine [periplasm]. L-Carnitine diffusion extracellular to periplasm, no gene assigned.
- L-Carnitine [periplasm] + gamma-butyrobetaine [cytosol] <-> L-Carnitine [cytosol] + gamma-butyrobetaine [periplasm]. Carnitine/butyrobetaine antiporter, periplasmatic, no gene assigned.
- gamma-butyrobetaine [extracellular space] <-> gamma-butyrobetaine [periplasm]. gamma-butyrobetaine diffusion extracellular to periplasm, no gene assigned.
- cytosine [extracellular space] <-> cytosine [periplasm]. cytosine diffusion extracellular to periplasm, no gene assigned.
- cytosine [periplasm] + H+ [periplasm] -> cytosine [cytosol] + H+ [cytosol]. cytosine transport in via proton symport, periplasmatic, no gene assigned.
- crotonobetaine [extracellular space] <-> crotonobetaine [periplasm]. crotonobetaine diffusion extracellular to periplasm, no gene assigned.
- crotonobetaine [cytosol] -> crotonobetaine [periplasm]. Crotonobetaine transport, periplasmatic, no gene assigned.
- Cu2+ [extracellular space] <-> Cu2+ [periplasm]. Cu2+ diffusion extracellular to periplasm, no gene assigned.
- ATP [cytosol] + Cu2+ [periplasm] + H2O [cytosol] -> ADP [cytosol] + Cu2+ [cytosol] + H+ [cytosol] + phosphate [cytosol]. Copper transport via ABC system, periplasmatic, no gene assigned.
- ATP [cytosol] + Cu2+ [cytosol] + H2O [cytosol] -> ADP [cytosol] + Cu2+ [periplasm] + H+ [cytosol] + phosphate [cytosol]. Copper export via ATPase, periplasmatic, no gene assigned.
- L-cysteine [extracellular space] <-> L-cysteine [periplasm]. L-cysteine diffusion extracellular to periplasm, no gene assigned.
- L-cysteine [periplasm] + H+ [periplasm] <-> L-cysteine [cytosol] + H+ [cytosol]. L-cysteine reversible transport via proton symport, periplasmatic, no gene assigned.
- Cytidine [extracellular space] <-> Cytidine [periplasm]. Cytidine diffusion extracellular to periplasm, no gene assigned.
- Cytidine [periplasm] + H+ [periplasm] <-> Cytidine [cytosol] + H+ [cytosol]. Cytidine Transport in via Proton Symport, Reversible, periplasmatic, no gene assigned.
- Clonazepam [extracellular space] <-> Clonazepam [periplasm]. Clonazepam diffusion extracellular to periplasm, no gene assigned.
- 2-deoxyadenosine [extracellular space] <-> 2-deoxyadenosine [periplasm]. 2-deoxyadenosine diffusion extracellular to periplasm, no gene assigned.
- 2-deoxyadenosine [periplasm] + H+ [periplasm] <-> 2-deoxyadenosine [cytosol] + H+ [cytosol]. deoxyadenosine transport in via proton symport reversible, periplasmatic, no gene assigned.
- deoxycholic acid [extracellular space] <-> deoxycholic acid [periplasm]. deoxycholic acid diffusion extracellular to periplasm, no gene assigned.
- Deoxycytidine [extracellular space] <-> Deoxycytidine [periplasm]. Deoxycytidine diffusion extracellular to periplasm, no gene assigned.
- Deoxycytidine [periplasm] + H+ [periplasm] <-> Deoxycytidine [cytosol] + H+ [cytosol]. deoxycytidine transport in via proton symport reversible, periplasmatic, no gene assigned.
- Gemcitabine [extracellular space] <-> Gemcitabine [periplasm]. Gemcitabine diffusion extracellular to periplasm, no gene assigned.
- Gemcitabine + H2O + H+ -> 2,2-Difluorodeoxyuridine + Ammonium in the periplasm. Cytidine Deaminase (Gemcitabine), periplasmatic, no gene assigned.
- 2,2-Difluorodeoxyuridine [extracellular space] <-> 2,2-Difluorodeoxyuridine [periplasm]. 2,2-Difluorodeoxyuridine diffusion extracellular to periplasm, no gene assigned.
- glycochenodeoxycholate [extracellular space] <-> glycochenodeoxycholate [periplasm]. glycochenodeoxycholate diffusion extracellular to periplasm, no gene assigned.
- Deoxyguanosine [extracellular space] <-> Deoxyguanosine [periplasm]. Deoxyguanosine diffusion extracellular to periplasm, no gene assigned.
- Deoxyguanosine [periplasm] + H+ [periplasm] -> Deoxyguanosine [cytosol] + H+ [cytosol]. deoxyguanosine transport in via proton symport, periplasmatic, no gene assigned.
- 5,6-Dihydro-5-fluorouracil [extracellular space] <-> 5,6-Dihydro-5-fluorouracil [periplasm]. 5,6-Dihydro-5-fluorouracil diffusion extracellular to periplasm, no gene assigned.
- 5,6-Dihydro-5-fluorouracil [periplasm] <-> 5,6-Dihydro-5-fluorouracil [cytosol]. 5,6-Dihydro 5-Fluoro Uracil Transport via Faciliated Diffusion, periplasmatic, no gene assigned.
- Deoxyinosine [extracellular space] <-> Deoxyinosine [periplasm]. Deoxyinosine diffusion extracellular to periplasm, no gene assigned.
- Deoxyinosine [periplasm] + H+ [periplasm] -> Deoxyinosine [cytosol] + H+ [cytosol]. deoxyinosine transport in via proton symport, periplasmatic, no gene assigned.
- Dimethyl sulfoxide [extracellular space] <-> Dimethyl sulfoxide [periplasm]. Dimethyl sulfoxide diffusion extracellular to periplasm, no gene assigned.
- Dimethyl sulfide [extracellular space] <-> Dimethyl sulfide [periplasm]. Dimethyl sulfide diffusion extracellular to periplasm, no gene assigned.
- 2-deoxy-D-ribose [extracellular space] <-> 2-deoxy-D-ribose [periplasm]. 2-deoxy-D-ribose diffusion extracellular to periplasm, no gene assigned.
- ATP [cytosol] + 2-deoxy-D-ribose [periplasm] + H2O [cytosol] -> ADP [cytosol] + 2-deoxy-D-ribose [cytosol] + H+ [cytosol] + phosphate [cytosol]. Deoxyribose transport via ABC system, periplasmatic, no gene assigned.
- Deoxyuridine [extracellular space] <-> Deoxyuridine [periplasm]. Deoxyuridine diffusion extracellular to periplasm, no gene assigned.
- Deoxyuridine [periplasm] + H+ [periplasm] -> Deoxyuridine [cytosol] + H+ [cytosol]. deoxyuridine transport in via proton symport, periplasmatic, no gene assigned.
- Ethanolamine [extracellular space] <-> Ethanolamine [periplasm]. etha[c] diffusion extracellular to periplasm, no gene assigned.
- Ethanolamine [periplasm] + H+ [periplasm] -> Ethanolamine [cytosol] + H+ [cytosol]. Ethanolamine transport in via proton symport, periplasmatic, no gene assigned.
- Ethanol [extracellular space] <-> Ethanol [periplasm]. ethanol diffusion extracellular to periplasm, no gene assigned.
- Ethanol [periplasm] + H+ [periplasm] <-> Ethanol [cytosol] + H+ [cytosol]. ethanol reversible transport via proton symport, periplasmatic, no gene assigned.
- 5-Fluorocytosine [extracellular space] <-> 5-Fluorocytosine [periplasm]. 5-Fluorocytosine diffusion extracellular to periplasm, no gene assigned.
- 5-Fluorocytosine [periplasm] <-> 5-Fluorocytosine [cytosol]. 5-fluorocytosine transport via Faciliated Diffusion, periplasmatic, no gene assigned.
- Fe2+ [extracellular space] <-> Fe2+ [periplasm]. Fe2+ diffusion extracellular to periplasm, no gene assigned.
- ATP [cytosol] + Fe2+ [periplasm] + H2O [cytosol] -> ADP [cytosol] + Fe2+ [cytosol] + H+ [cytosol] + phosphate [cytosol]. iron (II) transport via ABC system, periplasmatic, no gene assigned.
- Fe3+ [extracellular space] <-> Fe3+ [periplasm]. Fe3+ diffusion extracellular to periplasm, no gene assigned.
- ATP [cytosol] + Fe3+ [periplasm] + H2O [cytosol] -> ADP [cytosol] + Fe3+ [cytosol] + H+ [cytosol] + phosphate [cytosol]. iron (III) transport via ABC system, periplasmatic (EC 3.6.3.30), no gene assigned.
- Ferrichrome [extracellular space] <-> Ferrichrome [periplasm]. Ferrichrome diffusion extracellular to periplasm, no gene assigned.
- ATP [cytosol] + Ferrichrome [periplasm] + H2O [cytosol] -> ADP [cytosol] + Ferrichrome [cytosol] + H+ [cytosol] + phosphate [cytosol]. Ferrichrome transport via ABC module, periplasmatic (EC 3.6.3.34), no gene assigned.
- Formate [extracellular space] <-> Formate [periplasm]. Formate diffusion extracellular to periplasm, no gene assigned.
- Formate [periplasm] + H+ [periplasm] <-> Formate [cytosol] + H+ [cytosol]. formate transport in via proton symport, periplasmatic, no gene assigned.
- D-Fructose [extracellular space] <-> D-Fructose [periplasm]. D-Fructose diffusion extracellular to periplasm, no gene assigned.
- D-Fructose [periplasm] + Phosphoenolpyruvate [cytosol] -> D-Fructose 1-phosphate [cytosol] + Pyruvate [cytosol]. D-fructose transport via PEP:Pyr PTS, periplasmatic, no gene assigned.
- L-Fucose 1-phosphate [extracellular space] <-> L-Fucose 1-phosphate [periplasm]. L-Fucose 1-phosphate diffusion extracellular to periplasm, no gene assigned.
- L-Fucose 1-phosphate [periplasm] + 2 phosphate [cytosol] <-> L-Fucose 1-phosphate [cytosol] + 2 phosphate [periplasm]. Fucose 1-phosphate transport via phosphate antiport, periplasmatic, no gene assigned.
- L-fucose [extracellular space] <-> L-fucose [periplasm]. L-fucose diffusion extracellular to periplasm, no gene assigned.
- 2 L-fucose [periplasm] + H+ [periplasm] <-> 2 L-fucose [cytosol] + H+ [cytosol]. L-fucose transport via proton symport (2 per proton), periplasmatic, no gene assigned.
- Fumarate [extracellular space] <-> Fumarate [periplasm]. Fumarate diffusion extracellular to periplasm, no gene assigned.
- Fumarate [periplasm] + 2 H+ [periplasm] -> Fumarate [cytosol] + 2 H+ [cytosol]. Fumarate transport via proton symport (2 H), periplasmatic, no gene assigned.
- Fumarate [periplasm] + H+ [periplasm] <-> Fumarate [cytosol] + H+ [cytosol]. fumarate reversible transport via symport, periplasmatic, no gene assigned.
- D-Glucose 6-phosphate [extracellular space] <-> D-Glucose 6-phosphate [periplasm]. D-Glucose 6-phosphate diffusion extracellular to periplasm, no gene assigned.
- D-Glucose 6-phosphate [periplasm] + 2 phosphate [cytosol] -> D-Glucose 6-phosphate [cytosol] + 2 phosphate [periplasm]. Glucose-6-phosphate transport via phosphate antiport, periplasmatic, no gene assigned.
- D-Galactonate [extracellular space] <-> D-Galactonate [periplasm]. D-Galactonate diffusion extracellular to periplasm, no gene assigned.
- D-Galactonate [periplasm] + H+ [periplasm] <-> D-Galactonate [cytosol] + H+ [cytosol]. D-galactonate transport via proton symport, reversible, periplasmatic, no gene assigned.
- D-Galactarate [extracellular space] <-> D-Galactarate [periplasm]. D-Galactarate diffusion extracellular to periplasm, no gene assigned.
- D-Galactarate [periplasm] + H+ [periplasm] <-> D-Galactarate [cytosol] + H+ [cytosol]. galactarate transport in via proton symport, periplasmatic, no gene assigned.
- galactitol [extracellular space] <-> galactitol [periplasm]. galactitol diffusion extracellular to periplasm, no gene assigned.
- galactitol [periplasm] + Phosphoenolpyruvate [cytosol] -> Galactitol 1-phosphate [cytosol] + Pyruvate [cytosol]. Galactitol transport via PEP:Pyr PTS, periplasmatic, no gene assigned.
- D-Galacturonate [cytosol] + H+ [cytosol] <-> D-Galacturonate [periplasm] + H+ [periplasm]. galacturonate transport in via proton symport, periplasmatic, no gene assigned.
- D-Galacturonate [extracellular space] <-> D-Galacturonate [periplasm]. D-Galacturonate diffusion extracellular to periplasm, no gene assigned.
- D-Galactose [extracellular space] <-> D-Galactose [periplasm]. D-Galactose diffusion extracellular to periplasm, no gene assigned.
- ATP [cytosol] + D-Galactose [periplasm] + H2O [cytosol] -> ADP [cytosol] + D-Galactose [cytosol] + H+ [cytosol] + phosphate [cytosol]. D-galactose transport via ABC system, periplasmatic (EC 3.6.3.17), no gene assigned.
- D-Galactose [periplasm] + 2 H+ [periplasm] <-> D-Galactose [cytosol] + 2 H+ [cytosol]. D-Galactose Transport via Proton Symport, periplasmatic, no gene assigned.
- D-Glucosamine [extracellular space] <-> D-Glucosamine [periplasm]. D-Glucosamine diffusion extracellular to periplasm, no gene assigned.
- D-Glucosamine [periplasm] + Phosphoenolpyruvate [cytosol] -> D-Glucosamine 6-phosphate [cytosol] + Pyruvate [cytosol]. D-glucosamine transport via PEP:Pyr PTS, periplasmatic, no gene assigned.
- D-Glucosamine [periplasm] + H+ [periplasm] <-> D-Glucosamine [cytosol] + H+ [cytosol]. glucosamine transport (proton symport), periplasmatic, no gene assigned.
- gamma-butyrobetaine [cytosol] -> gamma-butyrobetaine [periplasm]. gamma-butyrobetaine transport, periplasmatic, no gene assigned.
- glycolaldehyde [extracellular space] <-> glycolaldehyde [periplasm]. glycolaldehyde diffusion extracellular to periplasm, no gene assigned.
- glycolaldehyde [periplasm] <-> glycolaldehyde [cytosol]. Glycoaldehydye reversible transport, periplasmatic, no gene assigned.
- glycocholate [extracellular space] <-> glycocholate [periplasm]. Glycocholate diffusion extracellular to periplasm, no gene assigned.
- D-gluconate [extracellular space] <-> D-gluconate [periplasm]. D-gluconate diffusion extracellular to periplasm, no gene assigned.
- D-gluconate [periplasm] + H+ [periplasm] <-> D-gluconate [cytosol] + H+ [cytosol]. D-gluconate transport via proton symport, reversible, periplasmatic, no gene assigned.
- D-glucarate(2-) [extracellular space] <-> D-glucarate(2-) [periplasm]. D-glucarate(2-) diffusion extracellular to periplasm, no gene assigned.
- D-glucarate(2-) [periplasm] + H+ [periplasm] <-> D-glucarate(2-) [cytosol] + H+ [cytosol]. glucarate transport in via proton symport, periplasmatic, no gene assigned.
- D-glucuronate [extracellular space] <-> D-glucuronate [periplasm]. D-glucuronate diffusion extracellular to periplasm, no gene assigned.
- D-glucuronate [periplasm] + H+ [periplasm] <-> D-glucuronate [cytosol] + H+ [cytosol]. glucuronate transport in via proton symport, periplasmatic, no gene assigned.
- D-glucose [extracellular space] <-> D-glucose [periplasm]. D-glucose diffusion extracellular to periplasm, no gene assigned.
- ATP [cytosol] + D-glucose [periplasm] + H2O [cytosol] -> ADP [cytosol] + D-glucose [cytosol] + H+ [cytosol] + phosphate [cytosol]. D-glucose transport via ABC system, periplasmatic (EC 3.6.3.17), no gene assigned.
- D-glucose [periplasm] + Phosphoenolpyruvate [cytosol] -> D-Glucose 6-phosphate [cytosol] + Pyruvate [cytosol]. D-glucose transport via PEP:Pyr PTS, periplasmatic, no gene assigned.
- D-glucose [periplasm] + H+ [periplasm] -> D-glucose [cytosol] + H+ [cytosol]. D-glucose transport in via proton symport, periplasmatic, no gene assigned.
- L-glutamine [extracellular space] <-> L-glutamine [periplasm]. L-glutamine diffusion extracellular to periplasm, no gene assigned.
- ATP [cytosol] + L-glutamine [periplasm] + H2O [cytosol] -> ADP [cytosol] + L-glutamine [cytosol] + H+ [cytosol] + phosphate [cytosol]. L-glutamine transport via ABC system, periplasmatic (EC 3.6.3.21), no gene assigned.
- L-glutamate [extracellular space] <-> L-glutamate [periplasm]. L-glutamate diffusion extracellular to periplasm, no gene assigned.
- ATP [cytosol] + L-glutamate [periplasm] + H2O [cytosol] -> ADP [cytosol] + L-glutamate [cytosol] + H+ [cytosol] + phosphate [cytosol]. L-glutamate transport via ABC system, periplasmatic (EC 3.6.3.21), no gene assigned.
- L-glutamate [periplasm] + H+ [periplasm] <-> L-glutamate [cytosol] + H+ [cytosol]. L-glutamate transport via proton symport, reversible, periplasmatic, no gene assigned.
- L-glutamate [periplasm] + Sodium [periplasm] -> L-glutamate [cytosol] + Sodium [cytosol]. Major Facilitator (Mfs) Tcdb:2.A.18.6.3, periplasmatic, no gene assigned.
- Glycyl-L-asparagine [extracellular space] <-> Glycyl-L-asparagine [periplasm]. Glycyl-L-asparagine diffusion extracellular to periplasm, no gene assigned.
- ATP [cytosol] + Glycyl-L-asparagine [periplasm] + H2O [cytosol] -> ADP [cytosol] + Glycyl-L-asparagine [cytosol] + H+ [cytosol] + phosphate [cytosol]. Glycyl-L-asparagine transport via ABC system, periplasmatic, no gene assigned.
- Glycyl-L-aspartate [extracellular space] <-> Glycyl-L-aspartate [periplasm]. Glycyl-L-aspartate diffusion extracellular to periplasm, no gene assigned.